Citrate cycle (TCA cycle) in Ehrlichia chaffeensis str. Liberty
Subsystem of 1249653.3 (emmamglass/PATHGENN), a genome-scale metabolic model of Ehrlichia chaffeensis str. Liberty. It holds 12 reactions and 14 genes.
The model file names no subsystems; reactions are grouped by the subsystem or pathway that their identifiers have in BiGG, VMH, KEGG or MetaCyc, so a group may be only a fragment of its pathway.
The model names genes by KEGG entries, such as ech:ECH_0641. These are probably homologs, not this organism's own genes.

1. Malate Dehydrogenase (Nad), EC 1.1.1.299, 1.1.1.37
   L-Malate + NAD <=> Oxaloacetate + NADH + H+  (cytosol)
   Genes: ech:ECH_0641

2. Citrate Synthase, EC 2.3.3.1, 2.3.3.16, 2.3.3.3
   H2O + Acetyl-CoA + Oxaloacetate => CoA + H+ + Citrate  (cytosol)
   Genes: ech:ECH_0124

3. Aconitate Hydratase, EC 4.2.1.3, 4.2.1.4
   Citrate <=> H2O + cis-Aconitate  (cytosol)
   Genes: echl:ECHLIB_0135 or ech:ECH_1031

4. Aconitate Hydratase, Cytoplasmic, Putative / Citrate Hydro-Lyase/Aconitase, Putative, EC 4.2.1.3
   cis-Aconitate + H2O <=> Isocitrate  (cytosol)
   Genes: echl:ECHLIB_0135 or ech:ECH_1031

5. Isocitrate:Nadp+ Oxidoreductase, EC 1.1.1.42
   NADP + Isocitrate <=> NADPH + H+ + Oxalosuccinate  (cytosol)
   Genes: ech:ECH_1114

6. IDH (ambiguous), EC 1.1.1.42, 4.1.1.-
   Oxalosuccinate + H+ => CO2 + 2-Oxoglutarate  (cytosol)
   Genes: ech:ECH_1114

7. 2-Oxoglutarate Dehydrogenase E1 Component, Putative / Oxoglutarate Decarboxylase, Putative / Alpha-Ketoglutaric Dehydrogenase, Putative, EC 1.2.4.2
   2-Oxoglutarate + TPP + H+ => 3-Carboxy-1-hydroxypropyl-ThPP + CO2  (cytosol)
   Genes: echl:ECHLIB_0311

8. 2-oxoglutarate dehydrogenase E1 component, putative / oxoglutarate decarboxylase, putative / alpha-ketoglutaric dehydrogenase, putative, EC 1.2.4.2
   Enzyme N6-(lipoyl)lysine + 3-Carboxy-1-hydroxypropyl-ThPP <=> S-Succinyldihydrolipoamide-E + TPP  (cytosol)
   Genes: echl:ECHLIB_0311

9. 2-oxoacid dehydrogenase family protein, EC 2.3.1.61
   Succinyl-CoA + Dihydrolipoamide-E <=> S-Succinyldihydrolipoamide-E + CoA  (cytosol)
   Genes: ech:ECH_1065

10. Succinate Thiokinase, EC 6.2.1.5
   Succinate + ATP + CoA <=> ADP + Phosphate + Succinyl-CoA  (cytosol)
   Genes: ech:ECH_0980 or ech:ECH_0979

11. Fumarate Hydratase, EC 4.2.1.2
   L-Malate <=> Fumarate + H2O  (cytosol)
   Genes: ech:ECH_0376

12. Complex_II, EC 1.3.5.1
   Succinate + Q <=> QH2 + Fumarate  (cytosol)
   Genes: ech:ECH_0918 or echl:ECHLIB_0797 or ech:ECH_0917 or ech:ECH_0316

Genes: ech:ECH_0641, echl:ECHLIB_0311, ech:ECH_0980, ech:ECH_0979, ech:ECH_1114, ech:ECH_0376, ech:ECH_0918, echl:ECHLIB_0797, ech:ECH_0917, ech:ECH_0316, echl:ECHLIB_0135, ech:ECH_1031, ech:ECH_0124, ech:ECH_1065